One subsystem of MacPyrAA_SEED_model (natJimenez/eukaryo_methods), a genome-scale metabolic model of an organism or community that the file does not name: 4 reactions and 3 genes.
The model file names no subsystems; reactions are grouped by the subsystem or pathway that their identifiers have in BiGG, VMH, KEGG or MetaCyc, so a group may be only a fragment of its pathway.

1. RXN-9241, EC 1.14.3.-
   O2 + 2 H+ + 2-methoxy-6-(all-trans-nonaprenyl)phenol -> H2O + 2-methoxy-6-all trans-nonaprenyl-1,4-benzoquinol  (mitochondria_0)
   Genes: unknown gene

2. RXN-9242, EC 2.1.1.201
   S-Adenosyl-L-methionine + 2-methoxy-6-all trans-nonaprenyl-1,4-benzoquinol -> S-Adenosyl-homocysteine + H+ + 2-methoxy-3-methyl-6-all-trans-nonaprenyl-1,4-benzoquinol  (mitochondria_0)
   Genes: 5061652.estExt_Genemark4.C_28_t40045 or 9363753.fgenesh2_kg.1__15100__TRINITY_DN17976_c0_g1_i9

3. 3 Demethylubiquinone 9 3 O methyltransferase m0, EC 2.1.1.64
   S-Adenosyl-L-methionine + 3-demethylubiquinol-9 <-> S-Adenosyl-homocysteine + H+ + 2,3-dimethoxy-5-methyl-6-[(2E,6E,10E,14E,18E,22E,26E,30E)-3,7,11,15,19,23,27,31,35-nonamethylhexatriaconta-2,6,10,14,18,22,26,30,34-nonaen-1-yl]benzene-1,4-diol  (mitochondria_0)
   Genes: 9689488.fgenesh2_kg.27__5660__TRINITY_DN81935_c0_g1_i10

4. RXN-9243, EC 1.14.-.-
   NADH + O2 + H+ + 2-methoxy-3-methyl-6-all-trans-nonaprenyl-1,4-benzoquinol <-> H2O + NAD + 3-demethylubiquinol-9  (mitochondria_0)
   Genes: unknown gene

Genes: 9689488.fgenesh2_kg.27__5660__TRINITY_DN81935_c0_g1_i10, 5061652.estExt_Genemark4.C_28_t40045, 9363753.fgenesh2_kg.1__15100__TRINITY_DN17976_c0_g1_i9

Subsystem: ubiquinol-9 biosynthesis (prokaryotic)